One subsystem of SRR9206235.asm1 (Gibbons-Lab/2021_microbiome_course_data), a genome-scale metabolic model of an organism or community that the file does not name: 15 reactions and 7 genes.
The model file names no subsystems; reactions are grouped by the subsystem or pathway that their identifiers have in BiGG, VMH, KEGG or MetaCyc, so a group may be only a fragment of its pathway.

1. Ampicilin  transport out via proton antiport TtgABC system  cytoplasmexternal
   Ampicillin [cytosol] + H+ [periplasm] → Ampicillin [extracellular space] + H+ [cytosol]
   Genes: k141_68_12 or (k141_76_47 and k141_76_48 and k141_84_82)

2. Ampicilin  transport out via proton antiport TtgABC system  periplasmexternal
   Ampicillin [periplasm] + H+ [periplasm] → Ampicillin [extracellular space] + H+ [cytosol]
   Genes: k141_68_12 or (k141_76_47 and k141_76_48 and k141_84_82)

3. Chloramphenicol extrusion
   Chloramphenicol [cytosol] + H+ [periplasm] → Chloramphenicol [extracellular space] + H+ [cytosol]
   Genes: k141_68_12 or (k141_76_47 and k141_76_48 and k141_84_82)

4. Chloramphenicol extrusion via ABC system
   ATP [cytosol] + Chloramphenicol [cytosol] + H2O [cytosol] → ADP [cytosol] + Chloramphenicol [extracellular space] + H+ [cytosol] + Phosphate [cytosol]
   Genes: k141_26_140

5. Formaldehyde extrusion pump
   Formaldehyde [cytosol] + H+ [periplasm] → Formaldehyde [extracellular space] + H+ [cytosol]
   Genes: k141_17_41 and k141_32_82

6. Indole transport out via proton antiport  cytosolexternal
   H+ [periplasm] + Indole [cytosol] → H+ [cytosol] + Indole [extracellular space]
   Genes: k141_68_12 or (k141_76_47 and k141_76_48 and k141_84_82)

7. Indole transport out via proton antiport  periplasmexternal
   H+ [periplasm] + Indole [periplasm] → H+ [cytosol] + Indole [extracellular space]
   Genes: k141_68_12 or (k141_76_47 and k141_76_48 and k141_84_82)

8. M xylene  transport out via proton antiport  cytosolexternal
   H+ [periplasm] + M-Xylene [cytosol] → H+ [cytosol] + M-Xylene [extracellular space]
   Genes: k141_68_12 or (k141_76_47 and k141_76_48 and k141_84_82)

9. M xylene transport out via proton antiport  periplasmexternal
   H+ [periplasm] + M-Xylene [periplasm] → H+ [cytosol] + M-Xylene [extracellular space]
   Genes: k141_68_12 or (k141_76_47 and k141_76_48 and k141_84_82)

10. Phenylethanol extrusiont via ABC system
   ATP [cytosol] + H2O [cytosol] + Phenylethyl alcohol [cytosol] → ADP [cytosol] + H+ [cytosol] + Phenylethyl alcohol [extracellular space] + Phosphate [cytosol]
   Genes: k141_26_140

11. P xylene  transport out via proton antiport  cytosolexternal
   H+ [periplasm] + P-methyltoluene [cytosol] → H+ [cytosol] + P-methyltoluene [extracellular space]
   Genes: k141_68_12 or (k141_76_47 and k141_76_48 and k141_84_82)

12. P xylene transport out via proton antiport  periplasmexternal
   H+ [periplasm] + P-methyltoluene [periplasm] → H+ [cytosol] + P-methyltoluene [extracellular space]
   Genes: k141_68_12 or (k141_76_47 and k141_76_48 and k141_84_82)

13. Toluene  transport out via proton antiport  cytosolexternal
   H+ [periplasm] + Toluene [cytosol] → H+ [cytosol] + Toluene [extracellular space]
   Genes: k141_68_12 or (k141_76_47 and k141_76_48 and k141_84_82)

14. Toluene transport out via proton antiport  periplasmexternal
   H+ [periplasm] + Toluene [periplasm] → H+ [cytosol] + Toluene [extracellular space]
   Genes: k141_68_12 or (k141_76_47 and k141_76_48 and k141_84_82)

15. Tetracycline transport via TtgABC  system
   H+ [periplasm] + Tetracycline [cytosol] → H+ [cytosol] + Tetracycline [extracellular space]
   Genes: k141_68_12 or (k141_76_47 and k141_76_48 and k141_84_82)

Subsystem: Transport, solvent extrusion